Histidine metabolism in Eubacterium hallii DSM 3353
Subsystem of AGORA2 Eubacterium hallii DSM 3353, a genome-scale metabolic model of Eubacterium hallii DSM 3353, version 2.01. It holds 11 reactions and 11 genes.

1. ATP phosphoribosyltransferase (ATPPRT), EC 2.4.2.17
   ATP + 5-Phospho-alpha-D-ribose 1-diphosphate -> Diphosphate + 1-(5-Phosphoribosyl)-ATP  (cytosol)
   Genes: 411469.3.658_2.peg or 411469.3.659_1.peg

2. phosphoribosyl-ATP pyrophosphatase (PRATPP), EC 3.6.1.31
   Water + 1-(5-Phosphoribosyl)-ATP -> proton + Diphosphate + 1-(5-Phosphoribosyl)-AMP  (cytosol)
   Genes: 411469.3.662_5_4.peg

3. phosphoribosyl-AMP cyclohydrolase (PRAMPC), EC 3.5.4.19
   Water + 1-(5-Phosphoribosyl)-AMP -> 1-(5-Phosphoribosyl)-5-[(5-phosphoribosylamino)methylideneamino]imidazole-4-carboxamide  (cytosol)
   Genes: 411469.3.662_5_4.peg

4. 1-(5-phosphoribosyl)-5-[(5-phosphoribosylamino)methylideneamino)imidazole-4-carboxamide isomerase (PRMICI), EC 5.3.1.16
   1-(5-Phosphoribosyl)-5-[(5-phosphoribosylamino)methylideneamino]imidazole-4-carboxamide <-> 5-[(5-phospho-1-deoxyribulos-1-ylamino)methylideneamino]-1-(5-phosphoribosyl)imidazole-4-carboxamide  (cytosol)
   Genes: 411469.3.319_6.peg

5. Imidazole-glycerol-3-phosphate synthase (IG3PS), EC 2.4.2.-
   L-glutamine + 5-[(5-phospho-1-deoxyribulos-1-ylamino)methylideneamino]-1-(5-phosphoribosyl)imidazole-4-carboxamide -> 5-Amino-1-(5-Phospho-D-ribosyl)imidazole-4-carboxamide + D-erythro-1-(Imidazol-4-yl)glycerol 3-phosphate + L-glutamate + proton  (cytosol)
   Genes: 411469.3.1126_7.peg

6. imidazoleglycerol-phosphate dehydratase (IGPDH), EC 4.2.1.19
   D-erythro-1-(Imidazol-4-yl)glycerol 3-phosphate -> Water + 3-(Imidazol-4-yl)-2-oxopropyl phosphate  (cytosol)
   Genes: 411469.3.661_8.peg

7. Histidinol-phosphate aminotransferase (EC 2.6.1.9) (HSTPTr)
   2-Oxoglutarate + L-Histidinol phosphate <-> L-glutamate + 3-(Imidazol-4-yl)-2-oxopropyl phosphate  (cytosol)
   Genes: 411469.3.1806_9.peg

8. histidinol-phosphatase (HISTP), EC 3.1.3.15
   Water + L-Histidinol phosphate -> L-Histidinol + hydrogenphosphate  (cytosol)
   Genes: 411469.3.1068_11.peg or 411469.3.2518_11.peg

9. histidinol dehydrogenase (HISTD), EC 1.1.1.23
   Water + L-Histidinol + 2 Nicotinamide adenine dinucleotide -> 3 proton + L-histidine + 2 Nicotinamide adenine dinucleotide - reduced  (cytosol)
   Genes: 411469.3.660_15.peg

10. L-histidinol:NAD+ oxidoreductase (HISTDOX)
   L-Histidinol + Nicotinamide adenine dinucleotide <-> proton + L-Histidinal + Nicotinamide adenine dinucleotide - reduced  (cytosol)
   Genes: 411469.3.peg.660

11. L-histidinal:NAD+ oxidoreductase (HISTLOX)
   Water + L-Histidinal + Nicotinamide adenine dinucleotide -> 2 proton + L-histidine + Nicotinamide adenine dinucleotide - reduced  (cytosol)
   Genes: 411469.3.peg.660